S56_minglc_871_04-11-2021 (andreas-wagner-uzh/community-assembly-2022): Transport (part 2 of 3)
Organism: an organism or community that the file does not name
775 reactions.
The model file names no subsystems; reactions are grouped by the subsystem or pathway that their identifiers have in BiGG, VMH, KEGG or MetaCyc, so a group may be only a fragment of its pathway.

- lac-L [extracellular space] ⇌ lac-L [periplasm]. ijo1366_T_ECOLI_1924_L_LACtex, no gene assigned.
- H+ [periplasm] + lac-L [periplasm] ⇌ H+ [cytosol] + lac-L [cytosol]. ijo1366_T_ECOLI_1851_L_LACt2rpp, no gene assigned.
- H+ [periplasm] + fecrm [extracellular space] → H+ [cytosol] + fecrm [periplasm]. ijo1366_T_ECOLI_1744_FECRMtonex, no gene assigned.
- H2O [cytosol] + ATP [cytosol] + fecrm [periplasm] → ADP [cytosol] + Phosphate [cytosol] + H+ [cytosol] + fecrm [cytosol]. ijo1366_T_ECOLI_1556_FECRMabcpp, no gene assigned.
- H+ [periplasm] + Aerobactin minus Fe3 [cytosol] → H+ [cytosol] + arbtn [periplasm]. ijo1366_T_ECOLI_1505_ARBTNtpp, no gene assigned.
- H+ [periplasm] + arbtn [periplasm] → H+ [cytosol] + arbtn [extracellular space]. ijo1366_T_ECOLI_1506_ARBTNtex, no gene assigned.
- g3pe [extracellular space] ⇌ Glycerophosphoethanolamine [periplasm]. ijo1366_T_ECOLI_1769_G3PEtex, no gene assigned.
- H2O [cytosol] + ATP [cytosol] + Glycerophosphoethanolamine [periplasm] → ADP [cytosol] + Phosphate [cytosol] + H+ [cytosol] + g3pe [cytosol]. ijo1366_T_ECOLI_1560_G3PEabcpp, no gene assigned.
- ppt [extracellular space] ⇌ ppt [periplasm]. ijo1366_T_ECOLI_2012_PPTtex, no gene assigned.
- xylu-L [extracellular space] ⇌ xylu-L [periplasm]. ijo1366_T_ECOLI_2073_XYLUtex, no gene assigned.
- H+ [periplasm] + xylu-L [periplasm] → H+ [cytosol] + xylu-L [cytosol]. ijo1366_T_ECOLI_1895_XYLUt2pp, no gene assigned.
- fru [extracellular space] ⇌ fru [periplasm]. ijo1366_T_ECOLI_1754_FRUtex, no gene assigned.
- Phosphoenolpyruvate [cytosol] + fru [periplasm] → Pyruvate [cytosol] + f1p [cytosol]. ijo1366_T_ECOLI_1755_FRUptspp, no gene assigned.
- Phosphoenolpyruvate [cytosol] + fru [periplasm] → Pyruvate [cytosol] + D-fructose-6-phosphate [cytosol]. ijo1366_T_ECOLI_1756_FRUpts2pp, no gene assigned.
- H+ [periplasm] + Enterochelin [cytosol] → H+ [cytosol] + enter [periplasm]. ijo1366_T_ECOLI_1721_FEENTERtpp, no gene assigned.
- H+ [periplasm] + enter [periplasm] → H+ [cytosol] + enter [extracellular space]. ijo1366_T_ECOLI_1722_FEENTERtex, no gene assigned.
- H2O [cytosol] + ATP [cytosol] + Phosphatidylglycerophosphate (dihexadecanoyl, n-C16:0) [cytosol] → ADP [cytosol] + Phosphate [cytosol] + H+ [cytosol] + pgp160 [periplasm]. ijo1366_T_ECOLI_1621_PGP160abcpp, no gene assigned.
- h2 [extracellular space] ⇌ h2 [periplasm]. ijo1366_T_ECOLI_1897_H2tex, no gene assigned.
- h2 [periplasm] ⇌ H2 [cytosol]. ijo1366_T_ECOLI_1898_H2tpp, no gene assigned.
- 2 H+ [cytosol] + H2 [cytosol] + 2dmmq8 [cytosol] → 2-Demethylmenaquinol 8 [cytosol] + 2 H+ [periplasm]. ijo1366_ECOLI_1421_HYD3pp_nottransport, no gene assigned.
- 2-Demethylmenaquinol 8 [cytosol] + H+ [periplasm] + tmao [periplasm] → H2O [periplasm] + tma [periplasm] + 2dmmq8 [cytosol]. ijo1366_ECOLI_1424_TMAOR2pp_nottransport, no gene assigned.
- NADH [cytosol] + 4 H+ [cytosol] + 2dmmq8 [cytosol] → 2-Demethylmenaquinol 8 [cytosol] + NAD [cytosol] + 3 H+ [periplasm]. ijo1366_ECOLI_1422_NADH18pp_nottransport, no gene assigned.
- 2-Demethylmenaquinol 8 [cytosol] + DMSO [periplasm] → H2O [periplasm] + Methyl sulfide [periplasm] + 2dmmq8 [cytosol]. ijo1366_ECOLI_1423_DMSOR2pp_nottransport, no gene assigned.
- no3 [extracellular space] ⇌ Nitrate [periplasm]. ijo1366_T_ECOLI_1986_NO3tex, no gene assigned.
- thym [extracellular space] ⇌ thym [periplasm]. ijo1366_T_ECOLI_2041_THYMtex, no gene assigned.
- H2O [cytosol] + ATP [cytosol] + lipa [cytosol] → ADP [cytosol] + Phosphate [cytosol] + H+ [cytosol] + lipa [periplasm]. ijo1366_ECOLI_1580_LIPAabcpp_nottransport, no gene assigned.
- lipa [periplasm] → lipa [extracellular space]. ECOLI_1932_LIPAtex_nottransport, no gene assigned.
- H2O [cytosol] + ATP [cytosol] + lipa [periplasm] → ADP [cytosol] + Phosphate [cytosol] + H+ [cytosol] + lipa [extracellular space]. Lipid A transport via ABC system (periplasm to extracellular), no gene assigned.
- f6p [extracellular space] ⇌ f6p [periplasm]. ijo1366_T_ECOLI_1728_F6Ptex, no gene assigned.
- 2 Phosphate [cytosol] + f6p [periplasm] → 2 Phosphate [periplasm] + D-fructose-6-phosphate [cytosol]. ijo1366_T_ECOLI_1729_F6Pt6_2pp, no gene assigned.
- H2O [cytosol] + ATP [cytosol] + Phosphatidylethanolamine (dioctadecanoyl, n-C18:0) [cytosol] → ADP [cytosol] + Phosphate [cytosol] + H+ [cytosol] + pe180 [periplasm]. ijo1366_T_ECOLI_1609_PE180abcpp, no gene assigned.
- ADP [cytosol] + Phosphate [cytosol] + 4 H+ [periplasm] ⇌ H2O [cytosol] + ATP [cytosol] + 3 H+ [cytosol]. ijo1366_ECOLI_1474_ATPS4rpp_nottransport, no gene assigned.
- ile-L [extracellular space] ⇌ ile-L [periplasm]. ijo1366_T_ECOLI_1914_ILEtex, no gene assigned.
- H+ [periplasm] + ile-L [periplasm] ⇌ H+ [cytosol] + L-Isoleucine [cytosol]. ijo1366_T_ECOLI_1844_ILEt2rpp, no gene assigned.
- H2O [cytosol] + ATP [cytosol] + ile-L [periplasm] → ADP [cytosol] + Phosphate [cytosol] + H+ [cytosol] + L-Isoleucine [cytosol]. ijo1366_T_ECOLI_1574_ILEabcpp, no gene assigned.
- mg2 [extracellular space] ⇌ mg2 [periplasm]. ijo1366_T_ECOLI_1954_MG2tex, no gene assigned.
- 2 H+ [cytosol] + mg2 [periplasm] ⇌ 2 H+ [periplasm] + Mg [cytosol]. ijo1366_T_ECOLI_1362_MG2t3_2pp, no gene assigned.
- mg2 [periplasm] → Mg [cytosol]. ijo1366_T_ECOLI_1955_MG2tpp, no gene assigned.
- H2O [cytosol] + ATP [cytosol] + mg2 [periplasm] → ADP [cytosol] + Phosphate [cytosol] + H+ [cytosol] + Mg [cytosol]. ijo1366_T_ECOLI_1591_MG2uabcpp, no gene assigned.
- cgly [extracellular space] ⇌ cgly [periplasm]. ijo1366_T_ECOLI_1654_CGLYtex, no gene assigned.
- H2O [cytosol] + ATP [cytosol] + cgly [periplasm] → ADP [cytosol] + Phosphate [cytosol] + H+ [cytosol] + cgly [cytosol]. ijo1366_T_ECOLI_1527_CGLYabcpp, no gene assigned.
- indole [extracellular space] ⇌ indole [periplasm]. ijo1366_T_ECOLI_1916_INDOLEtex, no gene assigned.
- H+ [periplasm] + indole [periplasm] ⇌ H+ [cytosol] + indole [cytosol]. ijo1366_T_ECOLI_1845_INDOLEt2rpp, no gene assigned.
- H+ [cytosol] + indole [cytosol] → H+ [periplasm] + indole [periplasm]. ijo1366_T_ECOLI_1837_INDOLEt2pp, no gene assigned.
- adn [extracellular space] ⇌ adn [periplasm]. ijo1366_T_ECOLI_1469_ADNtex, no gene assigned.
- H+ [periplasm] + adn [periplasm] ⇌ H+ [cytosol] + adn [cytosol]. ijo1366_T_ECOLI_1471_ADNt2rpp, no gene assigned.
- H+ [periplasm] + adn [periplasm] → H+ [cytosol] + adn [cytosol]. ijo1366_T_ECOLI_1470_ADNt2pp, no gene assigned.
- 12dgr160 [periplasm] → 1,2-Diacyl-sn-glycerol (dihexadecanoyl, n-C16:0) [cytosol]. ijo1366_T_ECOLI_1384_12DGR160tipp, no gene assigned.
- O2 [periplasm] ⇌ O2 [cytosol]. ijo1366_T_ECOLI_1991_O2tpp, no gene assigned.
- n2o [extracellular space] ⇌ n2o [periplasm]. ijo1366_T_ECOLI_1966_N2Otex, no gene assigned.
- n2o [periplasm] ⇌ n2o [cytosol]. ijo1366_T_ECOLI_1967_N2Otpp, no gene assigned.
- lyx-L [extracellular space] ⇌ lyx-L [periplasm]. ijo1366_T_ECOLI_1934_LYXtex, no gene assigned.
- H+ [periplasm] + lyx-L [periplasm] → H+ [cytosol] + lyx-L [cytosol]. ijo1366_T_ECOLI_1857_LYXt2pp, no gene assigned.
- 3hcinnm [extracellular space] ⇌ 3hcinnm [periplasm]. ijo1366_T_ECOLI_1435_HCINNMtex, no gene assigned.
- 3hcinnm [periplasm] + H+ [periplasm] ⇌ 3-hydroxycinnamic acid [cytosol] + H+ [cytosol]. ijo1366_T_ECOLI_1436_HCINNMt2rpp, no gene assigned.
- acser [extracellular space] ⇌ acser [periplasm]. ijo1366_T_ECOLI_1466_ACSERtex, no gene assigned.
- 4hoxpacd [extracellular space] ⇌ 4hoxpacd [periplasm]. ijo1366_T_ECOLI_1443_4HOXPACDtex, no gene assigned.
- 2tdec7eg3p [periplasm] → 2-tetradec-7-enoyl-sn-glycerol 3-phosphate [cytosol]. ijo1366_T_ECOLI_1429_2AGPA141tipp, no gene assigned.
- 2agpg181 [periplasm] → 2-Acyl-sn-glycero-3-phosphoglycerol (n-C18:1) [cytosol]. ijo1366_T_ECOLI_1417_2AGPG181tipp, no gene assigned.
- cmp [extracellular space] ⇌ cmp [periplasm]. ijo1366_T_ECOLI_1660_CMPtex, no gene assigned.
- so2 [extracellular space] ⇌ so2 [periplasm]. ijo1366_T_ECOLI_2026_SO2tex, no gene assigned.
- so2 [periplasm] ⇌ so2 [cytosol]. ijo1366_T_ECOLI_2027_SO2tpp, no gene assigned.
- thrp [extracellular space] ⇌ thrp [periplasm]. ijo1366_T_ECOLI_2040_THRPtex, no gene assigned.
- fruur [extracellular space] ⇌ fruur [periplasm]. ijo1366_T_ECOLI_1759_FRUURtex, no gene assigned.
- H+ [periplasm] + fruur [periplasm] ⇌ H+ [cytosol] + fruur [cytosol]. ijo1366_T_ECOLI_1760_FRUURt2rpp, no gene assigned.
- tyrp [extracellular space] ⇌ tyrp [periplasm]. ijo1366_T_ECOLI_2053_TYRPtex, no gene assigned.
- H2O [cytosol] + ATP [cytosol] + 1,2-ditetradec-7-enoyl-sn-glycerol 3-phosphate [cytosol] → ADP [cytosol] + Phosphate [cytosol] + H+ [cytosol] + pa141 [periplasm]. ijo1366_T_ECOLI_1599_PA141abcpp, no gene assigned.
- tartr-L [extracellular space] ⇌ tartr-L [periplasm]. ijo1366_T_ECOLI_2035_TARTRtex, no gene assigned.
- H2O [cytosol] + ATP [cytosol] + kdo2lipid4 [cytosol] → ADP [cytosol] + Phosphate [cytosol] + H+ [cytosol] + kdo2lipid4 [periplasm]. ijo1366_T_ECOLI_1577_K2L4Aabcpp, no gene assigned.
- kdo2lipid4 [periplasm] → kdo2-lipid iva [extracellular space]. T_ECOLI_1922_K2L4Atex, no gene assigned.
- H2O [cytosol] + ATP [cytosol] + kdo2lipid4 [periplasm] → ADP [cytosol] + Phosphate [cytosol] + H+ [cytosol] + kdo2-lipid iva [extracellular space]. KDO(2)-lipid IV A transport via ABC system (periplasm to extracellular), no gene assigned.
- din [extracellular space] ⇌ din [periplasm]. ijo1366_T_ECOLI_1705_DINStex, no gene assigned.
- H+ [periplasm] + din [periplasm] → H+ [cytosol] + Deoxyinosine [cytosol]. ijo1366_T_ECOLI_1706_DINSt2pp, no gene assigned.
- 2odec11eg3p [periplasm] → 2-octadec-11-enoyl-sn-glycerol 3-phosphate [cytosol]. ijo1366_T_ECOLI_1427_2AGPA181tipp, no gene assigned.
- mso3 [extracellular space] ⇌ mso3 [periplasm]. ijo1366_T_ECOLI_1964_MSO3tex, no gene assigned.
- H2O [cytosol] + ATP [cytosol] + mso3 [periplasm] → ADP [cytosol] + Phosphate [cytosol] + H+ [cytosol] + mso3 [cytosol]. ijo1366_T_ECOLI_1593_MSO3abcpp, no gene assigned.
- 2tdecg3p [periplasm] → 2-tetradecanoyl-sn-glycerol 3-phosphate [cytosol]. ijo1366_T_ECOLI_1430_2AGPA140tipp, no gene assigned.
- LalaDgluMdap [extracellular space] ⇌ LalaDgluMdap [periplasm]. ijo1366_T_ECOLI_1925_3PEPTtex, no gene assigned.
- H2O [cytosol] + ATP [cytosol] + LalaDgluMdap [periplasm] → ADP [cytosol] + Phosphate [cytosol] + H+ [cytosol] + L-alanine-D-glutamate-meso-2,6-diaminoheptanedioate [cytosol]. ijo1366_ECOLI_1926_3PEPTabcpp_nottransport, no gene assigned.
- galctn-D [extracellular space] ⇌ galctn-D [periplasm]. ijo1366_T_ECOLI_1781_GALCTNtex, no gene assigned.
- H+ [periplasm] + galctn-D [periplasm] → H+ [cytosol] + galctn-D [cytosol]. ijo1366_T_ECOLI_1782_GALCTNt2pp, no gene assigned.
- dgsn [extracellular space] ⇌ Deoxyguanosine [periplasm]. ijo1366_T_ECOLI_1700_DGSNtex, no gene assigned.
- H+ [periplasm] + Deoxyguanosine [periplasm] → H+ [cytosol] + Deoxyguanosine [cytosol]. ijo1366_T_ECOLI_1701_DGSNt2pp, no gene assigned.
- hdcea [extracellular space] → hdcea [periplasm]. ijo1366_T_ECOLI_1906_HDCEAtexi, no gene assigned.
- ATP [cytosol] + CoA [cytosol] + H+ [periplasm] + hdcea [periplasm] → PPi [cytosol] + AMP [cytosol] + H+ [cytosol] + Hexadecenoyl-CoA (n-C16:1CoA) [cytosol]. ijo1366_ECOLI_1532_FACOAL161t2pp_nottransport, no gene assigned.
- 2ddecg3p [periplasm] → 2-dodecanoyl-sn-glycerol 3-phosphate [cytosol]. ijo1366_T_ECOLI_1418_2AGPA120tipp, no gene assigned.
- h [extracellular space] ⇌ H+ [periplasm]. ijo1366_T_ECOLI_1838_Htex, no gene assigned.
- 2agpg180 [periplasm] → 2-Acyl-sn-glycero-3-phosphoglycerol (n-C18:0) [cytosol]. ijo1366_T_ECOLI_1416_2AGPG180tipp, no gene assigned.
- H2O [periplasm] ⇌ H2O [cytosol]. ijo1366_T_ECOLI_1901_H2Otpp, no gene assigned.
- 2 uaagmda [cytosol] → 2 H+ [cytosol] + 2 C03543 [cytosol] + murein5p5p [periplasm]. T_ECOLI_1374_MPTG, no gene assigned.
- uaagmda [cytosol] + murein5p5p [periplasm] → H+ [cytosol] + C03543 [cytosol] + murein5p5p5p [periplasm]. ECOLI_1965_MPTG2_nottransport, no gene assigned.
- uaagmda [cytosol] + murein5p5p [periplasm] → H+ [cytosol] + udcpdp [cytosol] + murein5p5p5p [periplasm]. Murein polymerizing transglycosylase 2 (three linked units), no gene assigned.
- glcr [extracellular space] ⇌ glcr [periplasm]. ijo1366_T_ECOLI_1802_GLCRtex, no gene assigned.
- H+ [periplasm] + glcr [periplasm] ⇌ H+ [cytosol] + glcr [cytosol]. ijo1366_T_ECOLI_1803_GLCRt2rpp, no gene assigned.
- H+ [periplasm] + adocbl [extracellular space] → H+ [cytosol] + adocbl [periplasm]. ijo1366_T_ECOLI_1472_ADOCBLtonex, no gene assigned.
- H2O [cytosol] + ATP [cytosol] + adocbl [periplasm] → ADP [cytosol] + Phosphate [cytosol] + H+ [cytosol] + adocbl [cytosol]. ijo1366_T_ECOLI_1473_ADOCBLabcpp, no gene assigned.
- 12dgr161 [periplasm] → 1,2-Diacyl-sn-glycerol (dihexadec-9-enoyl, n-C16:1) [cytosol]. ijo1366_T_ECOLI_1385_12DGR161tipp, no gene assigned.
- eca4colipa [periplasm] → eca4colipa [extracellular space]. ECOLI_1719_ECA4COLIPAtex_nottransport, no gene assigned.
- H2O [cytosol] + ATP [cytosol] + Phosphatidylethanolamine (dioctadec-11-enoyl, n-C18:1) [cytosol] → ADP [cytosol] + Phosphate [cytosol] + H+ [cytosol] + pe181 [periplasm]. ijo1366_T_ECOLI_1610_PE181abcpp, no gene assigned.
- ptrc [extracellular space] ⇌ ptrc [periplasm]. ijo1366_T_ECOLI_2017_PTRCtex, no gene assigned.
- H2O [cytosol] + ATP [cytosol] + ptrc [periplasm] → ADP [cytosol] + Phosphate [cytosol] + H+ [cytosol] + Putrescine [cytosol]. ijo1366_T_ECOLI_1629_PTRCabcpp, no gene assigned.
- H+ [periplasm] + ptrc [periplasm] → H+ [cytosol] + Putrescine [cytosol]. ijo1366_T_ECOLI_1873_PTRCt2pp, no gene assigned.
- 2odecg3p [periplasm] → 2-octadecanoyl-sn-glycerol 3-phosphate [cytosol]. ijo1366_T_ECOLI_1428_2AGPA180tipp, no gene assigned.
- H2O [cytosol] + ATP [cytosol] + Phosphatidylglycerophosphate (didodecanoyl, n-C12:0) [cytosol] → ADP [cytosol] + Phosphate [cytosol] + H+ [cytosol] + pgp120 [periplasm]. ijo1366_T_ECOLI_1618_PGP120abcpp, no gene assigned.
- 3ump [extracellular space] ⇌ 3ump [periplasm]. ijo1366_T_ECOLI_1439_3UMPtex, no gene assigned.
- glyc [cytosol] ⇌ glyc [periplasm]. ijo1366_T_ECOLI_1820_GLYCtpp, no gene assigned.
- glyc [extracellular space] ⇌ glyc [periplasm]. ijo1366_T_ECOLI_1821_GLYCtex, no gene assigned.
- h2o [extracellular space] ⇌ H2O [periplasm]. ijo1366_T_ECOLI_1900_H2Otex, no gene assigned.
- 12dgr140 [periplasm] → 1,2-Diacyl-sn-glycerol (ditetradecanoyl, n-C14:0) [cytosol]. ijo1366_T_ECOLI_1382_12DGR140tipp, no gene assigned.
- H+ [periplasm] + feenter [extracellular space] → H+ [cytosol] + feenter [periplasm]. ijo1366_T_ECOLI_1745_FEENTERtonex, no gene assigned.
- H2O [cytosol] + ATP [cytosol] + feenter [periplasm] → ADP [cytosol] + Phosphate [cytosol] + H+ [cytosol] + feenter [cytosol]. ijo1366_T_ECOLI_1557_FEENTERabcpp, no gene assigned.
- H+ [periplasm] + fecrm-un [cytosol] → H+ [cytosol] + fecrm-un [periplasm]. T_ECOLI_1742_FECRMUtpp, no gene assigned.
- H+ [periplasm] + fecrm-un [periplasm] → H+ [cytosol] + fecrm-un [extracellular space]. T_ECOLI_1743_FECRMUtex, no gene assigned.
- H+ [periplasm] + fecrm-un [periplasm] → H+ [cytosol] + fecrm-un [extracellular space]. Ferrichrome (minus Fe) secretion (to extracellular), no gene assigned.
- uri [extracellular space] ⇌ uri [periplasm]. ijo1366_T_ECOLI_2066_URItex, no gene assigned.
- H+ [periplasm] + uri [periplasm] → H+ [cytosol] + uri [cytosol]. ijo1366_T_ECOLI_1889_URIt2pp, no gene assigned.
- H+ [periplasm] + uri [periplasm] ⇌ H+ [cytosol] + uri [cytosol]. ijo1366_T_ECOLI_1890_URIt2rpp, no gene assigned.
- 2agpe160 [periplasm] → 2-Acyl-sn-glycero-3-phosphoethanolamine (n-C16:0) [cytosol]. ijo1366_T_ECOLI_1407_2AGPE160tipp, no gene assigned.
- csn [extracellular space] ⇌ csn [periplasm]. ijo1366_T_ECOLI_1675_CSNtex, no gene assigned.
- H+ [periplasm] + csn [periplasm] → H+ [cytosol] + csn [cytosol]. ijo1366_T_ECOLI_1676_CSNt2pp, no gene assigned.
- gal1p [extracellular space] ⇌ gal1p [periplasm]. ijo1366_T_ECOLI_1778_GAL1Ptex, no gene assigned.
- malt [extracellular space] → Maltose [periplasm]. ijo1366_T_ECOLI_1937_MALTtexi, no gene assigned.
- H2O [cytosol] + ATP [cytosol] + Maltose [periplasm] → ADP [cytosol] + Phosphate [cytosol] + H+ [cytosol] + Maltose [cytosol]. ijo1366_T_ECOLI_1582_MALTabcpp, no gene assigned.
- dad-2 [extracellular space] ⇌ dad-2 [periplasm]. ijo1366_T_ECOLI_1691_DADNtex, no gene assigned.
- H+ [periplasm] + dad-2 [periplasm] → H+ [cytosol] + dad-2 [cytosol]. ijo1366_T_ECOLI_1692_DADNt2pp, no gene assigned.
- skm [extracellular space] ⇌ skm [periplasm]. ijo1366_T_ECOLI_2025_SKMtex, no gene assigned.
- H+ [periplasm] + skm [periplasm] → H+ [cytosol] + skm [cytosol]. ijo1366_T_ECOLI_1878_SKMt2pp, no gene assigned.
- H2O [cytosol] + ATP [cytosol] + Phosphatidylethanolamine (dihexadec-9enoyl, n-C16:1) [cytosol] → ADP [cytosol] + Phosphate [cytosol] + H+ [cytosol] + pe161 [periplasm]. ijo1366_T_ECOLI_1608_PE161abcpp, no gene assigned.
- dha [extracellular space] ⇌ dha [periplasm]. ijo1366_T_ECOLI_1702_DHAtex, no gene assigned.
- dha [periplasm] ⇌ dha [cytosol]. ijo1366_T_ECOLI_1703_DHAtpp, no gene assigned.
- idon-L [extracellular space] ⇌ idon-L [periplasm]. ijo1366_T_ECOLI_1913_IDONtex, no gene assigned.
- H+ [periplasm] + idon-L [periplasm] ⇌ H+ [cytosol] + idon-L [cytosol]. ijo1366_T_ECOLI_1843_IDONt2rpp, no gene assigned.
- dimp [extracellular space] ⇌ dimp [periplasm]. ijo1366_T_ECOLI_1704_DIMPtex, no gene assigned.
- met-D [extracellular space] ⇌ met-D [periplasm]. ijo1366_T_ECOLI_1950_METDtex, no gene assigned.
- H2O [cytosol] + ATP [cytosol] + met-D [periplasm] → ADP [cytosol] + Phosphate [cytosol] + H+ [cytosol] + met-D [cytosol]. ijo1366_T_ECOLI_1587_METDabcpp, no gene assigned.
- Undecaprenyl phosphate-4-amino-4-deoxy-L-arabinose [cytosol] → uLa4n [periplasm]. ijo1366_ECOLI_2060_ULA4Ntppi_nottransport, no gene assigned.
- tmao [extracellular space] ⇌ tmao [periplasm]. ijo1366_T_ECOLI_2044_TMAOtex, no gene assigned.
- nh4 [periplasm] ⇌ NH3 [cytosol]. ijo1366_T_ECOLI_1977_NH4tpp, no gene assigned.
- ascb-L [extracellular space] ⇌ ascb-L [periplasm]. ijo1366_T_ECOLI_1511_ASCBtex, no gene assigned.
- ascb-L [periplasm] + Phosphoenolpyruvate [cytosol] → Pyruvate [cytosol] + L-ascorbate-6-phosphate [cytosol]. ijo1366_T_ECOLI_1512_ASCBptspp, no gene assigned.
- 2agpg161 [periplasm] → 2-Acyl-sn-glycero-3-phosphoglycerol (n-C16:1) [cytosol]. ijo1366_T_ECOLI_1415_2AGPG161tipp, no gene assigned.
- so4 [extracellular space] ⇌ so4 [periplasm]. ijo1366_T_ECOLI_2029_SO4tex, no gene assigned.
- H2O [cytosol] + ATP [cytosol] + so4 [periplasm] → ADP [cytosol] + Phosphate [cytosol] + Sulfate [cytosol] + H+ [cytosol]. ijo1366_T_ECOLI_1631_SULabcpp, no gene assigned.
- so4 [periplasm] + H+ [periplasm] → Sulfate [cytosol] + H+ [cytosol]. Sulfate transport in via proton symport (periplasm to cytoplasm), no gene assigned.
- udpacgal [extracellular space] ⇌ udpacgal [periplasm]. ijo1366_T_ECOLI_2056_UDPACGALtex, no gene assigned.
- ocdcea [extracellular space] → ocdcea [periplasm]. ijo1366_T_ECOLI_1994_OCDCEAtexi, no gene assigned.
- ATP [cytosol] + CoA [cytosol] + H+ [periplasm] + ocdcea [periplasm] → PPi [cytosol] + AMP [cytosol] + H+ [cytosol] + Octadecenoyl-CoA (n-C18:1CoA) [cytosol]. ijo1366_ECOLI_1535_FACOAL181t2pp_nottransport, no gene assigned.
- gdp [extracellular space] ⇌ gdp [periplasm]. ijo1366_T_ECOLI_1794_GDPtex, no gene assigned.
- H2O [cytosol] + ATP [cytosol] + Core oligosaccharide lipid A [cytosol] → ADP [cytosol] + Phosphate [cytosol] + H+ [cytosol] + colipa [periplasm]. ijo1366_ECOLI_1540_COLIPAabcpp_nottransport, no gene assigned.
- colipa [periplasm] → colipa [extracellular space]. ECOLI_1666_COLIPAtex_nottransport, no gene assigned.
- H2O [cytosol] + ATP [cytosol] + colipa [periplasm] → ADP [cytosol] + Phosphate [cytosol] + H+ [cytosol] + colipa [extracellular space]. Core oligosaccharide lipid A transport via ABC system (periplasm to extracellular), no gene assigned.
- lys-L [extracellular space] ⇌ lys-L [periplasm]. ijo1366_T_ECOLI_1933_LYStex, no gene assigned.
- lys-L [periplasm] + H+ [periplasm] → L-Lysine [cytosol] + H+ [cytosol]. ijo1366_T_ECOLI_1856_LYSt2pp, no gene assigned.
- L-Lysine [cytosol] + H+ [periplasm] → lys-L [periplasm] + H+ [cytosol]. ijo1366_T_ECOLI_1855_LYSt3pp, no gene assigned.
- lys-L [periplasm] + H+ [periplasm] + 15dap [cytosol] → L-Lysine [cytosol] + H+ [cytosol] + 15dap [periplasm]. ijo1366_T_ECOLI_1394_CADVtpp, no gene assigned.
- 15dap [extracellular space] ⇌ 15dap [periplasm]. ijo1366_T_ECOLI_1395_DAPtex, no gene assigned.
- H2O [cytosol] + ATP [cytosol] + lys-L [periplasm] → ADP [cytosol] + Phosphate [cytosol] + L-Lysine [cytosol] + H+ [cytosol]. ijo1366_T_ECOLI_1581_LYSabcpp, no gene assigned.
- 23ccmp [extracellular space] ⇌ 23ccmp [periplasm]. ijo1366_T_ECOLI_1397_23CCMPtex, no gene assigned.
- dmso [extracellular space] ⇌ DMSO [periplasm]. ijo1366_T_ECOLI_1708_DMSOtex, no gene assigned.
- asn-L [extracellular space] ⇌ asn-L [periplasm]. ijo1366_T_ECOLI_1513_ASNtex, no gene assigned.
- H2O [cytosol] + ATP [cytosol] + asn-L [periplasm] → ADP [cytosol] + Phosphate [cytosol] + H+ [cytosol] + L-Asparagine [cytosol]. ijo1366_T_ECOLI_1514_ASNabcpp, no gene assigned.
- H+ [periplasm] + asn-L [periplasm] ⇌ H+ [cytosol] + L-Asparagine [cytosol]. ijo1366_T_ECOLI_1515_ASNt2rpp, no gene assigned.
- gtp [extracellular space] ⇌ gtp [periplasm]. ijo1366_T_ECOLI_1833_GTPtex, no gene assigned.
- dopa [extracellular space] ⇌ dopa [periplasm]. ijo1366_T_ECOLI_1710_DOPAtex, no gene assigned.
- glc-D [extracellular space] ⇌ glc-D [periplasm]. ijo1366_T_ECOLI_1796_GLCtex, no gene assigned.
- glc-D [periplasm] + H+ [periplasm] → D-Glucose [cytosol] + H+ [cytosol]. ijo1366_T_ECOLI_1797_GLCt2pp, no gene assigned.
- glc-D [periplasm] + Phosphoenolpyruvate [cytosol] → Pyruvate [cytosol] + D-glucose-6-phosphate [cytosol]. ijo1366_T_ECOLI_1799_GLCptspp, no gene assigned.
- H2O [cytosol] + ATP [cytosol] + glc-D [periplasm] → ADP [cytosol] + Phosphate [cytosol] + D-Glucose [cytosol] + H+ [cytosol]. ijo1366_T_ECOLI_1565_GLCabcpp, no gene assigned.
- 23camp [extracellular space] ⇌ 23camp [periplasm]. ijo1366_T_ECOLI_1396_23CAMPtex, no gene assigned.
- glyc2p [extracellular space] ⇌ glyc2p [periplasm]. ijo1366_T_ECOLI_1822_GLYC2Ptex, no gene assigned.
- H2O [cytosol] + ATP [cytosol] + glyc2p [periplasm] → ADP [cytosol] + Phosphate [cytosol] + H+ [cytosol] + Glycerol 2-phosphate; C02979 [cytosol]. Sn-Glycerol 2-phosphate transport via ABC system (periplasm), no gene assigned.
- 3gmp [extracellular space] ⇌ 3gmp [periplasm]. ijo1366_T_ECOLI_1434_3GMPtex, no gene assigned.
- cobalt2 [extracellular space] ⇌ cobalt2 [periplasm]. ijo1366_T_ECOLI_1664_COBALT2tex, no gene assigned.
- cobalt2 [periplasm] → Co2+ [cytosol]. ijo1366_T_ECOLI_1665_COBALT2tpp, no gene assigned.
- H2O [cytosol] + ATP [cytosol] + Co2+ [cytosol] → ADP [cytosol] + Phosphate [cytosol] + H+ [cytosol] + cobalt2 [periplasm]. ijo1366_T_ECOLI_1539_COBALT2abcpp, no gene assigned.
- H+ [periplasm] + Co2+ [cytosol] → H+ [cytosol] + cobalt2 [periplasm]. ijo1366_T_ECOLI_1663_COBALT2t3pp, no gene assigned.
- 12dgr120 [periplasm] → 1,2-Diacyl-sn-glycerol (didodecanoyl, n-C12:0) [cytosol]. ijo1366_T_ECOLI_1381_12DGR120tipp, no gene assigned.
- gln-L [extracellular space] ⇌ gln-L [periplasm]. ijo1366_T_ECOLI_1807_GLNtex, no gene assigned.
- H2O [cytosol] + ATP [cytosol] + gln-L [periplasm] → ADP [cytosol] + Phosphate [cytosol] + L-Glutamine [cytosol] + H+ [cytosol]. ijo1366_T_ECOLI_1566_GLNabcpp, no gene assigned.
- 26dap-M [extracellular space] ⇌ 26dap-M [periplasm]. ijo1366_T_ECOLI_1402_26DAHtex, no gene assigned.
- H2O [cytosol] + ATP [cytosol] + 26dap-M [periplasm] → ADP [cytosol] + Phosphate [cytosol] + H+ [cytosol] + 26dap-M [cytosol]. ijo1366_T_ECOLI_1403_DAPabcpp, no gene assigned.
- H2O [cytosol] + ATP [cytosol] + Phosphatidylglycerophosphate (ditetradecanoyl, n-C14:0) [cytosol] → ADP [cytosol] + Phosphate [cytosol] + H+ [cytosol] + pgp140 [periplasm]. ijo1366_T_ECOLI_1619_PGP140abcpp, no gene assigned.
- Undecaprenyl-diphospho N-acetylglucosamine-N-acetylmannosaminuronate-N-acetamido-4,6-dideoxy-D-galactose [cytosol] → unagamuf [periplasm]. ijo1366_ECOLI_2062_ECAtpp_nottransport, no gene assigned.
- peamn [extracellular space] ⇌ peamn [periplasm]. ijo1366_T_ECOLI_2000_PEAMNtex, no gene assigned.
- r5p [extracellular space] ⇌ r5p [periplasm]. ijo1366_T_ECOLI_2019_R5Ptex, no gene assigned.
- k [extracellular space] ⇌ k [periplasm]. ijo1366_T_ECOLI_1921_Ktex, no gene assigned.
- H+ [periplasm] + k [periplasm] → H+ [cytosol] + K+ [cytosol]. ijo1366_T_ECOLI_1849_Kt2pp, no gene assigned.
- H2O [cytosol] + ATP [cytosol] + k [periplasm] → ADP [cytosol] + Phosphate [cytosol] + H+ [cytosol] + K+ [cytosol]. ijo1366_T_ECOLI_1576_Kabcpp, no gene assigned.
- ump [extracellular space] ⇌ ump [periplasm]. ijo1366_T_ECOLI_2061_UMPtex, no gene assigned.
- imp [extracellular space] ⇌ imp [periplasm]. ijo1366_T_ECOLI_1915_IMPtex, no gene assigned.
- mobd [extracellular space] ⇌ mobd [periplasm]. ijo1366_T_ECOLI_1962_MOBDtex, no gene assigned.
- H2O [cytosol] + ATP [cytosol] + mobd [periplasm] → ADP [cytosol] + Phosphate [cytosol] + H+ [cytosol] + Molybdate [cytosol]. ijo1366_T_ECOLI_1592_MOBDabcpp, no gene assigned.
- 2agpg140 [periplasm] → 2-Acyl-sn-glycero-3-phosphoglycerol (n-C14:0) [cytosol]. ijo1366_T_ECOLI_1412_2AGPG140tipp, no gene assigned.
- met-L [extracellular space] ⇌ met-L [periplasm]. ijo1366_T_ECOLI_1951_METtex, no gene assigned.
- H2O [cytosol] + ATP [cytosol] + met-L [periplasm] → ADP [cytosol] + Phosphate [cytosol] + L-Methionine [cytosol] + H+ [cytosol]. ijo1366_T_ECOLI_1588_METabcpp, no gene assigned.
- ura [extracellular space] ⇌ ura [periplasm]. ijo1366_T_ECOLI_2063_URAtex, no gene assigned.
- H+ [periplasm] + ura [periplasm] ⇌ H+ [cytosol] + ura [cytosol]. ijo1366_T_ECOLI_1888_URAt2rpp, no gene assigned.
- H+ [periplasm] + ura [periplasm] → H+ [cytosol] + ura [cytosol]. ijo1366_T_ECOLI_1887_URAt2pp, no gene assigned.
- inost [extracellular space] ⇌ inost [periplasm]. ijo1366_T_ECOLI_1917_INSTtex, no gene assigned.
- Chloride [extracellular space] ⇌ C00115 [periplasm]. T_ECOLI_1659_CLtex, no gene assigned.
- H+ [cytosol] + 2 C00115 [periplasm] → H+ [periplasm] + 2 C00115 [cytosol]. T_ECOLI_1358_CLt3_2pp, no gene assigned.
- 3amp [extracellular space] ⇌ 3amp [periplasm]. ijo1366_T_ECOLI_1432_3AMPtex, no gene assigned.
- h2o2 [extracellular space] ⇌ h2o2 [periplasm]. ijo1366_T_ECOLI_1902_H2O2tex, no gene assigned.
- 12ppd-R [extracellular space] ⇌ 12ppd-R [periplasm]. ijo1366_T_ECOLI_1388_12PPDRtex, no gene assigned.
- 12ppd-R [periplasm] ⇌ 12ppd-R [cytosol]. ijo1366_T_ECOLI_1389_12PPDRtpp, no gene assigned.
- H2O [cytosol] + ATP [cytosol] + Phosphatidylglycerol (ditetradec-7-enoyl, n-C14:1) [cytosol] → ADP [cytosol] + Phosphate [cytosol] + H+ [cytosol] + pg141 [periplasm]. ijo1366_T_ECOLI_1613_PG141abcpp, no gene assigned.
- g3pg [extracellular space] ⇌ g3pg [periplasm]. ijo1366_T_ECOLI_1770_G3PGtex, no gene assigned.
- H2O [cytosol] + ATP [cytosol] + g3pg [periplasm] → ADP [cytosol] + Phosphate [cytosol] + H+ [cytosol] + Glycerophosphoglycerol [cytosol]. ijo1366_T_ECOLI_1561_G3PGabcpp, no gene assigned.
- 4-hydroxy-5-methyl-3(2H)-furanone [cytosol] → 4-hydroxy-5-methyl-3(2H)-furanone [extracellular space]. T_ECOLI_1049_DM_HMFURN, no gene assigned.
- H2O [cytosol] + ATP [cytosol] + 1,2-dioctadecanoyl-sn-glycerol 3-phosphate [cytosol] → ADP [cytosol] + Phosphate [cytosol] + H+ [cytosol] + pa180 [periplasm]. ijo1366_T_ECOLI_1602_PA180abcpp, no gene assigned.
- nac [extracellular space] ⇌ nac [periplasm]. ijo1366_T_ECOLI_1974_NACtex, no gene assigned.
- nac [periplasm] → Niacin [cytosol]. ijo1366_T_ECOLI_1975_NACtpp, no gene assigned.
- spmd [extracellular space] ⇌ spmd [periplasm]. ijo1366_T_ECOLI_2030_SPMDtex, no gene assigned.
- H2O [cytosol] + ATP [cytosol] + spmd [periplasm] → ADP [cytosol] + Phosphate [cytosol] + H+ [cytosol] + Spermidine [cytosol]. ijo1366_T_ECOLI_1632_SPMDabcpp, no gene assigned.
- H+ [periplasm] + Spermidine [cytosol] → H+ [cytosol] + spmd [periplasm]. Spermidine transport out via proton antiport (periplasm), no gene assigned.
- tym [extracellular space] ⇌ tym [periplasm]. ijo1366_T_ECOLI_2051_TYMtex, no gene assigned.
- H+ [periplasm] + cpgn-un [cytosol] → H+ [cytosol] + cpgn-un [periplasm]. ijo1366_T_ECOLI_1667_CPGNUtpp, no gene assigned.
- H+ [periplasm] + cpgn-un [periplasm] → H+ [cytosol] + cpgn-un [extracellular space]. ijo1366_T_ECOLI_1668_CPGNUtex, no gene assigned.
- dcyt [extracellular space] ⇌ dcyt [periplasm]. ijo1366_T_ECOLI_1696_DCYTtex, no gene assigned.
- H+ [periplasm] + dcyt [periplasm] → H+ [cytosol] + Deoxycytidine [cytosol]. ijo1366_T_ECOLI_1697_DCYTt2pp, no gene assigned.
- 12dgr141 [periplasm] → 1,2-Diacyl-sn-glycerol (ditetradec-7-enoyl, n-C14:1) [cytosol]. ijo1366_T_ECOLI_1383_12DGR141tipp, no gene assigned.
- pppn [extracellular space] ⇌ Phenylpropanoate [periplasm]. ijo1366_T_ECOLI_2011_PPPNtex, no gene assigned.
- H+ [periplasm] + Phenylpropanoate [periplasm] ⇌ H+ [cytosol] + Phenylpropanoate [cytosol]. ijo1366_T_ECOLI_1870_PPPNt2rpp, no gene assigned.
- gam6p [extracellular space] ⇌ gam6p [periplasm]. ijo1366_T_ECOLI_1791_GAMAN6Ptex, no gene assigned.
- 2 Phosphate [cytosol] + gam6p [periplasm] → 2 Phosphate [periplasm] + gam6p [cytosol]. ijo1366_T_ECOLI_1792_GAM6Pt6_2pp, no gene assigned.
- Ca2+ [cytosol] + H+ [periplasm] → ca2 [periplasm] + H+ [cytosol]. ijo1366_T_ECOLI_1646_CA2t3pp, no gene assigned.
- H+ [periplasm] + fe3dhbzs [extracellular space] → H+ [cytosol] + fe3dhbzs [periplasm]. ijo1366_T_ECOLI_1738_FE3DHBZStonex, no gene assigned.
- H2O [cytosol] + ATP [cytosol] + fe3dhbzs [periplasm] → ADP [cytosol] + Phosphate [cytosol] + H+ [cytosol] + Ferric 2,3-dihydroxybenzoylserine [cytosol]. ijo1366_T_ECOLI_1554_FE3DHBZSabcpp, no gene assigned.
- minohp [extracellular space] → minohp [periplasm]. ijo1366_T_ECOLI_1956_MINOHPtexi, no gene assigned.
- ttdcea [extracellular space] → ttdcea [periplasm]. ijo1366_T_ECOLI_2049_TTDCEAtexi, no gene assigned.
- ATP [cytosol] + CoA [cytosol] + H+ [periplasm] + ttdcea [periplasm] → PPi [cytosol] + AMP [cytosol] + H+ [cytosol] + Tetradecenoyl-CoA (n-C14:1CoA) [cytosol]. ijo1366_ECOLI_1538_FACOAL141t2pp_nottransport, no gene assigned.
- ser-L [extracellular space] ⇌ ser-L [periplasm]. ijo1366_T_ECOLI_2024_SERtex, no gene assigned.
- glc-D [extracellular space] → glc-D [periplasm]. ijo1366_T_ECOLI_1795_GLCtexi, no gene assigned.
- ttdca [extracellular space] → ttdca [periplasm]. ijo1366_T_ECOLI_2048_TTDCAtexi, no gene assigned.
- ATP [cytosol] + CoA [cytosol] + H+ [periplasm] + ttdca [periplasm] → PPi [cytosol] + AMP [cytosol] + H+ [cytosol] + tdcoa [cytosol]. ijo1366_ECOLI_1537_FACOAL140t2pp_nottransport, no gene assigned.
- dcmp [extracellular space] ⇌ dcmp [periplasm]. ijo1366_T_ECOLI_1695_DCMPtex, no gene assigned.
- H2O [cytosol] + ATP [cytosol] + Phosphatidylglycerophosphate (dioctadec-11-enoyl, n-C18:1) [cytosol] → ADP [cytosol] + Phosphate [cytosol] + H+ [cytosol] + pgp181 [periplasm]. ijo1366_T_ECOLI_1624_PGP181abcpp, no gene assigned.
- melib [extracellular space] ⇌ melib [periplasm]. ijo1366_T_ECOLI_1949_MELIBtex, no gene assigned.
- H+ [periplasm] + melib [periplasm] → H+ [cytosol] + melib [cytosol]. ijo1366_T_ECOLI_1859_MELIBt2pp, no gene assigned.
- H+ [periplasm] + melib [cytosol] → H+ [cytosol] + melib [periplasm]. ijo1366_T_ECOLI_1858_MELIBt3ipp, no gene assigned.
- H2O [cytosol] + ATP [cytosol] + Phosphatidylethanolamine (dihexadecanoyl, n-C16:0) [cytosol] → ADP [cytosol] + Phosphate [cytosol] + H+ [cytosol] + pe160 [periplasm]. ijo1366_T_ECOLI_1607_PE160abcpp, no gene assigned.
- hdca [extracellular space] → hdca [periplasm]. ijo1366_T_ECOLI_1905_HDCAtexi, no gene assigned.
- ATP [cytosol] + CoA [cytosol] + H+ [periplasm] + hdca [periplasm] → PPi [cytosol] + AMP [cytosol] + H+ [cytosol] + Palmitoyl-CoA [cytosol]. ijo1366_ECOLI_1531_FACOAL160t2pp_nottransport, no gene assigned.
- isetac [extracellular space] ⇌ isetac [periplasm]. ijo1366_T_ECOLI_1920_ISETACtex, no gene assigned.
- H2O [cytosol] + ATP [cytosol] + isetac [periplasm] → ADP [cytosol] + Phosphate [cytosol] + H+ [cytosol] + isetac [cytosol]. ijo1366_T_ECOLI_1575_ISETACabcpp, no gene assigned.
- maltttr [extracellular space] → maltttr [periplasm]. ijo1366_T_ECOLI_1942_MALTTTRtexi, no gene assigned.
- H2O [cytosol] + ATP [cytosol] + maltttr [periplasm] → ADP [cytosol] + Phosphate [cytosol] + H+ [cytosol] + maltttr [cytosol]. ijo1366_T_ECOLI_1586_MALTTTRabcpp, no gene assigned.
- H+ [periplasm] + feoxam-un [cytosol] → H+ [cytosol] + feoxam-un [periplasm]. T_ECOLI_1746_FEOXAMUtpp, no gene assigned.
- H+ [periplasm] + feoxam-un [periplasm] → H+ [cytosol] + feoxam-un [extracellular space]. T_ECOLI_1747_FEOXAMUtex, no gene assigned.
- H+ [periplasm] + feoxam-un [periplasm] → H+ [cytosol] + feoxam-un [extracellular space]. Ferroxamine (minus Fe3) secretion (to extracellular), no gene assigned.
- octanoate [extracellular space] ⇌ octa [periplasm]. ijo1366_T_ECOLI_1995_OCTAtex, no gene assigned.
- ATP [cytosol] + CoA [cytosol] + H+ [periplasm] + octa [periplasm] → PPi [cytosol] + AMP [cytosol] + H+ [cytosol] + occoa [cytosol]. ijo1366_ECOLI_1536_FACOAL80t2pp_nottransport, no gene assigned.
- amp [extracellular space] ⇌ amp [periplasm]. ijo1366_T_ECOLI_1494_AMPtex, no gene assigned.
- duri [extracellular space] ⇌ duri [periplasm]. ijo1366_T_ECOLI_1717_DURItex, no gene assigned.
- H+ [periplasm] + duri [periplasm] → H+ [cytosol] + Deoxyuridine [cytosol]. ijo1366_T_ECOLI_1718_DURIt2pp, no gene assigned.
- rib-D [extracellular space] ⇌ rib-D [periplasm]. ijo1366_T_ECOLI_2020_RIBtex, no gene assigned.
- H2O [cytosol] + ATP [cytosol] + rib-D [periplasm] → ADP [cytosol] + Phosphate [cytosol] + H+ [cytosol] + rib-D [cytosol]. ijo1366_T_ECOLI_1630_RIBabcpp, no gene assigned.
- NADH [cytosol] + NADP [cytosol] + 2 H+ [periplasm] → NAD [cytosol] + NADPH [cytosol] + 2 H+ [cytosol]. ijo1366_T_ECOLI_1370_THD2pp, no gene assigned.
- ala-B [extracellular space] ⇌ ala-B [periplasm]. ijo1366_T_ECOLI_1480_BALAtex, no gene assigned.
- H+ [periplasm] + ala-B [periplasm] → H+ [cytosol] + ala-B [cytosol]. ijo1366_T_ECOLI_1481_BALAt2pp, no gene assigned.
- udpgal [extracellular space] ⇌ udpgal [periplasm]. ijo1366_T_ECOLI_2058_UDPGALtex, no gene assigned.
- 5dglcn [extracellular space] ⇌ 5dglcn [periplasm]. ijo1366_T_ECOLI_1444_5DGLCNtex, no gene assigned.